# Naphthalene degradation - Cutibacterium acnes SK137
KEGG pathway pak00626
Organism: Cutibacterium acnes SK137 (Prokaryotes > Bacteria > Actinomycetota > Cutibacterium)
The steps and any description are KEGG's general ones. This genome's genes are matched to them by orthology.
Class: Metabolism > Xenobiotics biodegradation and metabolism

Reactions:
* 1-Hydroxymethylnaphthalene => 1-Naphthaldehyde. 1-Hydroxymethylnaphthalene + NAD+ <=> 1-Naphthaldehyde + NADH + H+ (R06917, EC 1.1.1.1). Catalysed by alcohol dehydrogenase, propanol-preferring: HMPREF0675_3591.
* (2-Naphthyl)methanol => 2-Naphthaldehyde. (2-Naphthyl)methanol + NAD+ <=> 2-Naphthaldehyde + NADH + H+ (R06927, EC 1.1.1.1). Catalysed by alcohol dehydrogenase, propanol-preferring: HMPREF0675_3591.
